1531.0 (lanl/friendlyNets): molybdenum cofactor biosynthesis
Organism: Enterocloster clostridioformis
5 reactions and 6 genes.
The model file names no subsystems; reactions are grouped by the subsystem or pathway that their identifiers have in BiGG, VMH, KEGG or MetaCyc, so a group may be only a fragment of its pathway.

- Molybdate [extracellular space] + H2O [cytosol] + ATP [cytosol] => Molybdate [cytosol] + ADP [cytosol] + Phosphate [cytosol] + H+ [cytosol]. ATP phosphohydrolase (molybdate-importing) (EC 3.6.3.29, 3.A.1.8.-), encoded by QIX91808.1.
- 5'-O-{[({[(5aR,8R,9aR)-2-amino-4-oxo-6-sulfanyl-7-sulfido-3,5,5a,8,9a,10-hexahydro-4H-pyrano[3,2-g]pteridin-8-yl]methoxy}phosphinato)oxy]phosphinato}adenosine + H+ + Molybdate => Mo-molybdopterin + H2O + AMP in the cytosol. adenylyl-molybdopterin:molybdate molybdate transferase (AMP-forming) (EC 2.10.1.1), encoded by QIX94010.1 or QIX93338.1.
- A(H2) + S-Adenosyl-L-methionine + GTP <=> 5'-Deoxyadenosine + an oxidized electron carrier + (8S)-3',8-cyclo-7,8-dihydroguanosine 5'-triphosphate + L-Methionine + H+ in the cytosol. rxn45425_c0 (EC 4.1.99.22), encoded by QIX93340.1.
- H2O + (8S)-3',8-cyclo-7,8-dihydroguanosine 5'-triphosphate <=> 8-amino-2,12,12-trihydroxy-4,4a,5a,6,9,10,11,11a,12,12a-decahydro-[1,3,2]dioxaphosphinino[4',5':5,6]pyrano[3,2-g]pteridine 2-oxide + PPi in the cytosol. rxn45996_c0 (EC 4.6.1.17), encoded by QIX93339.1.
- Molybdopterin + ATP <=> PPi + 5'-O-{[({[(5aR,8R,9aR)-2-amino-4-oxo-6-sulfanyl-7-sulfido-3,5,5a,8,9a,10-hexahydro-4H-pyrano[3,2-g]pteridin-8-yl]methoxy}phosphinato)oxy]phosphinato}adenosine in the cytosol. ATP:molybdopterin adenylyltransferase (EC 2.7.7.75), encoded by QIX93341.1.

Genes: QIX91808.1, QIX93340.1, QIX93339.1, QIX94010.1, QIX93338.1, QIX93341.1